Glyoxylate Metabolism in an organism or community that the file does not name
Subsystem of iECH74115_1262 (pascalaldo/bigg_models_data), a genome-scale metabolic model of an organism or community that the file does not name. It holds 4 reactions and 4 genes.
The model file names no subsystems; reactions are grouped by the subsystem or pathway that their identifiers have in BiGG, VMH, KEGG or MetaCyc, so a group may be only a fragment of its pathway.

1. glyoxalate carboligase (GLXCL), EC 4.1.1.47
   2 Glyoxylate + H+ → 2-Hydroxy-3-oxopropanoate + CO2  (cytosol)
   Genes: ECH74115_0608

2. glycerate kinase (GLYCK), EC 2.7.1.31
   ATP + (R)-Glycerate → 3-Phospho-D-glycerate + ADP + H+  (cytosol)
   Genes: ECH74115_0615

3. Glycolate dehydrogenase (NAD) (GLYCLTDx), EC 1.1.1.26, 1.1.1.29, 1.1.1.79
   Glyoxylate + H+ + NADH → Glycolate + NAD+  (cytosol)
   Genes: ECH74115_4929 or ECH74115_1411

4. Glycolate dehydrogenase (NADP) (GLYCLTDy), EC 1.1.1.79
   Glyoxylate + H+ + NADPH → Glycolate + NADP+  (cytosol)
   Genes: ECH74115_1411 or ECH74115_4929

Genes: ECH74115_0608, ECH74115_0615, ECH74115_4929, ECH74115_1411